Cardiolipin Biosynthesis CL(18:0/22:6(4Z,7Z,10Z,13Z,16Z,19Z)/20:4(5Z,8Z,11Z,14Z)/16:0) (SMP0651622)

Organism: Rattus norvegicus
Category: Metabolite Pathway / Metabolic
Propagated by homology from S

Description
Cardiolipin (CL) is an important component of the inner mitochondrial membrane where it constitutes about 20% of the total lipid composition. It is essential for the optimal function of numerous enzymes that are involved in mitochondrial energy metabolism (Wikipedia). Cardiolipin biosynthesis occurs mainly in the mitochondria, but there also exists an alternative synthesis route for CDP-diacylglycerol that takes place in the endoplasmic reticulum. This second route may supplement this pathway. All membrane-localized enzymes are coloured dark green in the image. First, dihydroxyacetone phosphate (or glycerone phosphate) from glycolysis is used by the cytosolic enzyme glycerol-3-phosphate dehydrogenase [NAD(+)] to synthesize sn-glycerol 3-phosphate. Second, the mitochondrial outer membrane enzyme glycerol-3-phosphate acyltransferase esterifies an acyl-group to the sn-1 position of sn-glycerol 3-phosphate to form 1-acyl-sn-glycerol 3-phosphate (lysophosphatidic acid or LPA). Third, the enzyme 1-acyl-sn-glycerol-3-phosphate acyltransferase converts LPA into phosphatidic acid (PA or 1,2-diacyl-sn-glycerol 3-phosphate) by esterifying an acyl-group to the sn-2 position of the glycerol backbone. PA is then transferred to the inner mitochondrial membrane to continue cardiolipin synthesis. Fourth, magnesium-dependent phosphatidate cytidylyltransferase catalyzes the conversion of PA into CDP-diacylglycerol. Fifth, CDP-diacylglycerol--glycerol-3-phosphate 3-phosphatidyltransferase synthesizes phosphatidylglycerophosphate (PGP). Sixth, phosphatidylglycerophosphatase and protein-tyrosine phosphatase dephosphorylates PGP to form phosphatidylglycerol (PG). Last, cardiolipin synthase catalyzes the synthesis of cardiolipin by transferring a phosphatidyl group from a second CDP-diacylglycerol to PG. It requires a divalent metal cation cofactor.

References
PMID 15057822, PMID 22673903, PMID 15489334, PMID 15632090